One subsystem of Klebsiella_variicola_Metacyc (JunGeng/Microbiota-D3), a genome-scale metabolic model of Klebsiella variicola: 21 reactions and 24 genes.

1. lysinemdashtRNA ligase, EC 6.1.1.6
   ATP + L-lysine + LYS-tRNAs -> AMP + Charged-LYS-tRNAs + diphosphate  (system)
   Genes: WP_004202393.1 or WP_008806422.1

2. valinemdashtRNA ligase, EC 6.1.1.9
   ATP + L-valine + VAL-tRNAs -> AMP + Charged-VAL-tRNAs + diphosphate  (system)
   Genes: WP_012543078.1

3. histidinemdashtRNA ligase, EC 6.1.1.21
   ATP + L-histidine + HIS-tRNAs -> AMP + Charged-HIS-tRNAs + diphosphate  (system)
   Genes: WP_012540880.1

4. threoninemdashtRNA ligase, EC 6.1.1.3
   ATP + L-threonine + THR-tRNAs -> AMP + Charged-THR-tRNAs + diphosphate  (system)
   Genes: WP_008804433.1

5. glutamatemdashtRNA ligase;glutamyl-tRNAGlu synthetase, EC 6.1.1.17
   ATP + L-glutamate + GLT-tRNAs -> AMP + Charged-GLT-tRNAs + diphosphate  (system)
   Genes: WP_008803881.1

6. asparaginemdashtRNA ligase;asparaginyl-tRNA synthetase, EC 6.1.1.22
   L-asparagine + ASN-tRNAs + ATP -> AMP + Charged-ASN-tRNAs + diphosphate  (system)
   Genes: WP_012542310.1

7. methioninemdashtRNA ligase, EC 6.1.1.10
   ATP + ALA-tRNAs + L-methionine -> AMP + Charged-MET-tRNAs + diphosphate  (system)
   Genes: WP_002912753.1

8. isoleucinemdashtRNA ligase, EC 6.1.1.5
   ATP + L-isoleucine + ILE-tRNAs -> AMP + Charged-ILE-tRNAs + diphosphate  (system)
   Genes: WP_039104211.1

9. tryptophanmdashtRNA ligase, EC 6.1.1.2
   ATP + L-tryptophan + TRP-tRNAs -> AMP + Charged-TRP-tRNAs + diphosphate  (system)
   Genes: WP_008807022.1 or WP_012542992.1

10. glutaminyl-tRNA synthetase;glutaminemdashtRNA ligase, EC 6.1.1.18
   ATP + L-glutamine + GLN-tRNAs -> AMP + Charged-GLN-tRNAs + diphosphate  (system)
   Genes: WP_012542445.1

11. aspartyl-tRNAAsp synthetase;aspartatemdashtRNA ligase;aspartyl-tRNA synthetase, EC 6.1.1.12
   ASP-tRNAs + ATP + L-aspartate -> AMP + Charged-ASP-tRNAs + diphosphate  (system)
   Genes: WP_004203416.1

12. methioninemdashtRNA ligase, EC 6.1.1.10
   ATP + ALA-tRNAs + L-methionine -> AMP + L-methionyl-tRNA(fMet) + diphosphate  (system)
   Genes: WP_002912753.1

13. alaninemdashtRNA ligase, EC 6.1.1.7
   ALA-tRNAs + ATP + L-alanine -> AMP + Charged-ALA-tRNAs + diphosphate  (system)
   Genes: WP_008806151.1

14. phenylalaninemdashtRNA ligase, EC 6.1.1.20
   ATP + L-phenylalanine + PHE-tRNAs -> AMP + Charged-PHE-tRNAs + diphosphate  (system)
   Genes: WP_008804435.1 or WP_016161312.1

15. leucinemdashtRNA ligase, EC 6.1.1.4
   ATP + L-leucine + LEU-tRNAs -> AMP + Charged-LEU-tRNAs + diphosphate  (system)
   Genes: WP_012542455.1

16. tyrosinemdashtRNA ligase, EC 6.1.1.1
   ATP + L-tyrosine + TYR-tRNAs -> AMP + Charged-TYR-tRNAs + diphosphate  (system)
   Genes: WP_012968045.1

17. glycinemdashtRNA ligase, EC 6.1.1.14
   ATP + glycine + GLY-tRNAs -> AMP + Charged-GLY-tRNAs + diphosphate  (system)
   Genes: WP_012967074.1 or WP_040969156.1

18. L-serine:tRNASer ligase (AMP-forming);seryl-tRNAser synthetase, EC 6.1.1.11
   ATP + L-serine + SER-tRNAs -> AMP + Charged-SER-tRNAs + diphosphate  (system)
   Genes: WP_008805848.1

19. cysteinemdashtRNA ligase, EC 6.1.1.16
   ATP + L-cysteine + CYS-tRNAs -> AMP + Charged-CYS-tRNAs + diphosphate  (system)
   Genes: WP_004143010.1

20. argininemdashtRNA ligase, EC 6.1.1.19
   L-arginine + ARG-tRNAs + ATP -> AMP + Charged-ARG-tRNAs + diphosphate  (system)
   Genes: WP_012541245.1

21. prolinemdashtRNA ligase, EC 6.1.1.15
   ATP + L-proline + PRO-tRNAs -> AMP + Charged-PRO-tRNAs + diphosphate  (system)
   Genes: WP_012968899.1

Subsystem: tRNA charging